One subsystem of 326523.5 (emmamglass/ProbioticsAndWomensHealth), a genome-scale metabolic model of Neisseria zoodegmatis: 4 reactions and 1 gene.
The model file names no subsystems; reactions are grouped by the subsystem or pathway that their identifiers have in BiGG, VMH, KEGG or MetaCyc, so a group may be only a fragment of its pathway.

- Limonene + NADPH + O2 + H+ -> (-)-trans-Carveol + H2O + NADP in the cytosol. (-)-Limonene,NADPH:oxygen oxidoreductase (6-hydroxylating) (EC 1.14.13.48), encoded by ag:AAC25032.
- NADP + (-)-trans-Carveol <-> Carvol + NADPH + H+ in the cytosol. Carveol Dehydrogenase (EC 1.1.1.243), encoded by ag:AAC25032.
- NADPH + O2 + H+ + Limonene -> Perillyl alcohol + H2O + NADP in the cytosol. (-)-Limonene,NADPH:oxygen oxidoreductase (7-hydroxylating) (EC 1.14.13.49), encoded by ag:AAC25032.
- H2O + Geranyldiphosphate <-> Fenchyl alcohol + PPi + H+ in the cytosol. Geranyl-Diphosphate Diphosphate-Lyase [Cyclizing, (-)-Endo-Fenchol-Forming] (EC 4.2.3.10), no gene assigned.

Subsystem: Monoterpenoid biosynthesis